One subsystem of AGORA2 Bacillus cereus ATCC 14579, a genome-scale metabolic model of Bacillus cereus ATCC 14579, version 2.01: 13 reactions and 31 genes.

reaction | equation | compartment | EC | gene rule | PMID
2-Hydroxy-3-oxoadipate glyoxylate-lyase (carboxylating) | 2-Hydroxy-3-oxoadipate + Carbon dioxide <-> 2-Oxoglutarate + glyoxylate + proton | cytosol | - | BC4855 | -
glu-L[c]:ferredoxin oxidoreductase (transaminating) | Oxidized ferredoxin + 2 L-glutamate <-> 2-Oxoglutarate + Reduced ferredoxin + L-glutamine | cytosol | 1.4.7.1 | BC3646 or NP_833375.1 | -
Glyoxylate Oxidase | glyoxylate + Water + Nicotinamide adenine dinucleotide -> 2 proton + Nicotinamide adenine dinucleotide - reduced + oxalate(2-) | cytosol | - | BC3555 or NP_831067.1 or BC1285 or NP_833288.1 or NP_832582.1 | -
Glyoxylate synthase, reversible | Coenzyme A + proton + L-malate <-> Acetyl-CoA + glyoxylate + Water | cytosol | 2.3.3.9 | BC1127 or NP_830913.1 | -
Glycolate dehydrogenase (NAD) | glyoxylate + proton + Nicotinamide adenine dinucleotide - reduced -> glycolate + Nicotinamide adenine dinucleotide | cytosol | 1.1.1.26 | ((BC1415 or BC4903) and (BC1415 or BC4903)) or (BC1415 or BC4903) or NP_831195.1 | -
Glycolate oxidase | glycolate + O2 -> glyoxylate + Hydrogen peroxide | cytosol | 1.1.3.15 | unknown gene and BC1296 | -
Glycolate Dehydrogenase (NADP) | glyoxylate + proton + Nicotinamide adenine dinucleotide phosphate - reduced -> glycolate + Nicotinamide adenine dinucleotide phosphate | cytosol | 1.1.1.79 | (BC4903 or BC1415) and (BC1415 or BC4903) | -
(R)-3-Hydroxybutanoyl-CoA:NADP+ oxidoreductase | (R)-3-hydroxybutanoyl-CoA(4-) + Nicotinamide adenine dinucleotide phosphate <-> Acetoacetyl-CoA + proton + Nicotinamide adenine dinucleotide phosphate - reduced | cytosol | - | (BC1317 or NP_831099.1) or (BC1317 or NP_831099.1) | -
Formate Dehydrogenase | Formate + Nicotinamide adenine dinucleotide -> Carbon dioxide + Nicotinamide adenine dinucleotide - reduced | cytosol | 1.2.1.2 | (BC3573 or BC0589) or (BC3570 or BC0588) | -
Phosphoglycolate Phosphatase | 2-phosphonatoglycolate(3-) + Water -> glycolate + hydrogenphosphate | cytosol | 3.1.3.18 | NP_832736.1 or BC3881 or BC2174 or NP_833601.1 or NP_831952.1 or NP_831939.1 or BC2990 or NP_830193.1 or NP_833917.1 | -
tartronate semialdehyde reductase irreversible | 2-Hydroxy-3-oxopropanoate + proton + Nicotinamide adenine dinucleotide - reduced -> D-glycerate + Nicotinamide adenine dinucleotide | cytosol | - | BC4042 or BC4042 | -
Glycerate Kinase | ATP + D-glycerate -> D-Glycerate 2-phosphate + ADP + proton | cytosol | 2.7.1.165, 2.7.1.31 | NP_835074.1 | -
tartronate semialdehyde reductase, NADP | 2-Hydroxy-3-oxopropanoate + proton + Nicotinamide adenine dinucleotide phosphate - reduced <-> D-glycerate + Nicotinamide adenine dinucleotide phosphate | cytosol | 1.1.1.60 | BC4042 or BC4042 | -

Subsystem: Glyoxylate and dicarboxylate metabolism